One subsystem of AGORA2 Klebsiella pneumoniae subsp rhinoscleris ATCC 13884, a genome-scale metabolic model of Klebsiella pneumoniae subsp rhinoscleris ATCC 13884, version 2.01: 28 reactions and 32 genes.
Reactions are grouped by the subsystem they have in other AGORA2 strains.

reaction | equation | compartment | EC | gene rule | PMID
4-amino-4-deoxychorismate synthase | chorismate + L-glutamine -> 4-amino-4-deoxychorismate + L-glutamate | cytoplasm | 2.6.1.85 | 667127.3.3749_22.peg or 667127.3.3981_21.peg | -
4-aminobenzoate synthase | 4-amino-4-deoxychorismate -> 4-Aminobenzoate + proton + Pyruvate | cytoplasm | 4.1.3.38 | 667127.3.124.peg | -
dihydropteroate synthase | 2-Amino-4-hydroxy-6-hydroxymethyl-7,8-dihydropteridine + 4-Aminobenzoate -> Dihydropteroate + Water | cytoplasm | 2.5.1.15 | BN1223_RS06670 or WP_002918371.1 or WP_004141802.1 | -
dihydrofolate synthase | ATP + Dihydropteroate + L-glutamate -> ADP + 7,8-Dihydrofolate + proton + hydrogenphosphate | cytoplasm | 6.3.2.12 | 667127.3.269_11_19.peg | -
dihydrofolate reductase | 7,8-Dihydrofolate + Nicotinamide adenine dinucleotide phosphate <-> Folate + Nicotinamide adenine dinucleotide phosphate - reduced | cytoplasm | 1.5.1.3 | BN1223_RS03545 or BN1223_RS18830 or WP_099119314.1 | -
Dihydrofolate Reductase | 7,8-Dihydrofolate + proton + Nicotinamide adenine dinucleotide phosphate - reduced <-> Nicotinamide adenine dinucleotide phosphate + 5,6,7,8-Tetrahydrofolate | cytoplasm | 1.5.1.3 | 667127.3.4692_12.peg | -
5-Formyltetrahydrofolate:L-glutamate N-formiminotransferase | 5-formyltetrahydrofolate(2-) + L-glutamate <-> proton + N-Formyl-L-glutamate + 5,6,7,8-Tetrahydrofolate | cytoplasm | - | WP_020948358.1 or BN1223_RS13935 | -
TetrahydrofolateL-glutamate gamma-ligase (ADP-forming) | ATP + L-glutamate + 5,6,7,8-Tetrahydrofolate -> ADP + proton + hydrogenphosphate + Tetrahydrofolyl-[Glu](2) | cytoplasm | 6.3.2.17 | 667127.3.269_11_19.peg | -
Glutamate formiminotransferase (EC 2.1.2.5) @ Glutamate formyltransferase | 5-Formiminotetrahydrofolate + L-glutamate <-> N-Formimidoyl-L-glutamate + proton + 5,6,7,8-Tetrahydrofolate | cytoplasm | 2.1.2.5 | WP_020948358.1 or BN1223_RS13935 | -
Glycine Cleavage System | Glycine + Nicotinamide adenine dinucleotide + 5,6,7,8-Tetrahydrofolate -> Carbon dioxide + 5,10-Methylenetetrahydrofolate + Nicotinamide adenine dinucleotide - reduced + Ammonium | cytoplasm | 2.1.2.10 | WP_004890444.1 or BN1223_RS21450 | -
methylenetetrahydrofolate reductase NADPH2 | 5-Methyltetrahydrofolate + Nicotinamide adenine dinucleotide phosphate <-> 2 proton + 5,10-Methylenetetrahydrofolate + Nicotinamide adenine dinucleotide phosphate - reduced | cytoplasm | 1.5.1.20 | BN1223_RS24975 | -
Methylenetetrahydrofolate Dehydrogenase (NADP) | 5,10-Methylenetetrahydrofolate + Nicotinamide adenine dinucleotide phosphate <-> 5,10-Methenyltetrahydrofolate + Nicotinamide adenine dinucleotide phosphate - reduced | cytoplasm | 1.5.1.5 | BN1223_RS03370 and BN1223_RS03370 | -
aminomethyltransferase | 5-formyltetrahydrofolate(2-) + proton <-> Water + 5,10-Methenyltetrahydrofolate | cytoplasm | - | WP_004890444.1 or BN1223_RS21450 | -
Methenyltetrahydrofolate Cyclohydrolase | Water + 5,10-Methenyltetrahydrofolate <-> 10-Formyltetrahydrofolate + proton | cytoplasm | 3.5.4.9 | BN1223_RS03370 and BN1223_RS03370 | -
Folylpolyglutamate Synthetase (10Fthf) | 10-Formyltetrahydrofolate + ATP + 4 L-glutamate -> 10-formyltetrahydrofolate-[Glu](5) + ADP + 3 Water + proton + hydrogenphosphate | cytoplasm | 6.3.2.17 | BN1223_RS05895 and BN1223_RS05895 | -
formyltetrahydrofolate deformylase | 10-Formyltetrahydrofolate + Water -> Formate + proton + 5,6,7,8-Tetrahydrofolate | cytoplasm | 3.5.1.10 | BN1223_RS20010 or WP_004151854.1 | -
rxn03005 | N2-Formyl-N1-(5-phospho-D-ribosyl)glycinamide + 2 proton + 5,6,7,8-Tetrahydrofolate <-> N1-(5-Phospho-D-ribosyl)glycinamide + Water + 5,10-Methenyltetrahydrofolate | cytoplasm | - | BN1223_RS21450 or WP_004890444.1 | -
dihydropteroate synthase | 2-Amino-4-hydroxy-6-hydroxymethyl-7,8-dihydropteridine diphosphate + 4-Aminobenzoate -> Dihydropteroate + Diphosphate | cytoplasm | 2.5.1.15 | 667127.3.2973.peg | -
Meso-diaminopimelate D-dehydrogenase | meso-2,6-Diaminoheptanedioate + Water + Nicotinamide adenine dinucleotide phosphate <-> proton + L-2-Amino-6-oxopimelate + Nicotinamide adenine dinucleotide phosphate - reduced + Ammonium | cytoplasm | 1.4.1.16 | 667127.3.2381.peg | -
Dihydroneopterin triphosphate pyrophosphatase | 7,8-dihydroneopterin 3-triphosphate(4-) + Water -> Dihydroneopterin monophosphate + proton + Diphosphate | cytoplasm | 3.6.1.- | - | -
Dihydroneopterin monophosphate dephosphorylase | Dihydroneopterin monophosphate + Water -> Dihydroneopterin + hydrogenphosphate | cytoplasm | 3.6.1.- | - | -
dihydroneopterin aldolase | Dihydroneopterin -> 2-Amino-4-hydroxy-6-hydroxymethyl-7,8-dihydropteridine + glycolaldehyde | cytoplasm | 4.1.2.25 | 667127.3.2491_7.peg | -
2-amino-4-hydroxy-6-hydroxymethyldihydropteridine diphosphokinase | 2-Amino-4-hydroxy-6-hydroxymethyl-7,8-dihydropteridine + ATP -> 2-Amino-4-hydroxy-6-hydroxymethyl-7,8-dihydropteridine diphosphate + AMP + proton | cytoplasm | 2.7.6.3 | 667127.3.4588.peg | -
5-Formethyltetrahydrofolate Cyclo-Ligase | 5-formyltetrahydrofolate(2-) + ATP -> ADP + 5,10-Methenyltetrahydrofolate + hydrogenphosphate | cytoplasm | 6.3.3.2 | WP_004144746.1 or BN1223_RS07540 or WP_004143690.1 or BN1223_RS16860 | -
GTP 7, 8-8, 9-Dihydrolase | GTP + Water -> Formamidopyrimidine nucleoside triphosphate | cytoplasm | 3.5.4.16 | BN1223_RS10725 or BN1223_RS21855 or WP_020947279.1 or BN1223_RS10535 | -
Formamidopyrimidine Nucleoside Triphosphate 7, 8-8, 9-Dihydrolase | Formamidopyrimidine nucleoside triphosphate + Water -> 2,5-Diaminopyrimidine nucleoside triphosphate + Formate + proton | cytoplasm | 3.5.4.16 | BN1223_RS10725 or BN1223_RS21855 or WP_020947279.1 or BN1223_RS10535 | -
GTP 7, 8-8, 9-Dihydrolase | 2,5-Diaminopyrimidine nucleoside triphosphate -> 2,5-Diamino-6-(5-triphosphoryl-3,4-trihydroxy-2-oxopentyl)- amino-4-oxopyrimidine | cytoplasm | 3.5.4.16 | BN1223_RS10725 or BN1223_RS21855 or WP_020947279.1 or BN1223_RS10535 | -
2-Amino-4-Hydroxy-6- (Erythro-1, 2, 3-Trihydroxypropyl) Dihydropteridine Triphosphate 7, 8-8, 9-Dihydrolase | 7,8-dihydroneopterin 3-triphosphate(4-) + Water -> 2,5-Diamino-6-(5-triphosphoryl-3,4-trihydroxy-2-oxopentyl)- amino-4-oxopyrimidine | cytoplasm | 3.5.4.16 | BN1223_RS10725 or BN1223_RS21855 or WP_020947279.1 or BN1223_RS10535 | -

Subsystem: Folate metabolism